Glutathione metabolism in Ligilactobacillus salivarius
Subsystem of Lactobacillus salivarius strain KLF002 (Tjmoutinho/Lactobacillus), a genome-scale metabolic model of Ligilactobacillus salivarius. It holds 4 reactions and 4 genes.
The model file names no subsystems; reactions are grouped by the subsystem or pathway that their identifiers have in BiGG, VMH, KEGG or MetaCyc, so a group may be only a fragment of its pathway.

1. L-cysteinylglycine dipeptidase, EC 3.4.11.1, 3.4.11.2, 3.4.11.23
   H2O + Cys-Gly <-> Glycine + L-Cysteine  (cytosol)
   Genes: 1624__SBML_DOTVSBML_DOT__peg_._2058 or 1624__SBML_DOTVSBML_DOT__peg_._987

2. L-Glutamate:L-cysteine gamma-ligase (ADP-forming), EC 6.3.2.2
   ATP + L-Glutamate + L-Cysteine -> ADP + Phosphate + H+ + gamma-Glutamylcysteine  (cytosol)
   Genes: 1624__SBML_DOTVSBML_DOT__peg_._1288

3. glutathione gamma-glutamylaminopeptidase, EC 2.3.2.2, 3.4.19.13
   L-Glutamate + Cys-Gly -> H2O + GSH  (cytosol)

4. Thiosulfate:thiol sulfurtransferase, EC 2.8.1.3
   2 GSH + H2S2O3 <-> H+ + Sulfite + Oxidized glutathione + H2S  (cytosol)
   Genes: 1624__SBML_DOTVSBML_DOT__peg_._823

Genes: 1624__SBML_DOTVSBML_DOT__peg_._1288, 1624__SBML_DOTVSBML_DOT__peg_._2058, 1624__SBML_DOTVSBML_DOT__peg_._987, 1624__SBML_DOTVSBML_DOT__peg_._823